AGORA2 Escherichia coli 2867750: Purine catabolism
Organism: Escherichia coli 2867750
17 reactions and 23 genes.

reaction | equation | compartment | EC | gene rule | PMID
5AIZCDC: 5aizc decarboxylase | 5-amino-1-(5-phospho-D-ribosyl)imidazole-4-carboxylate + H+ => 5-amino-1-(5-phospho-D-ribosyl)imidazole + CO2 | cytosol | 4.1.1.21 | (EC2867750_RS02685 and EC2867750_RS02690) or EC2867750_RS02685 or EC2867750_RS02690 | -
5HISAH: 5-Hydroxyisourate amidohydrolase | 5-Hydroxyisourate + H2O <=> 5-Hydroxy-2-oxo-4-ureido-2,5-dihydro-1H-imidazole-5-carboxylate + H+ | cytosol | - | EC2867750_RS05750 or WP_000126556.1 | -
ADA: Adenosine Deaminase | Adenosine + H2O + H+ => Inosine + Ammonium | cytosol | 3.5.4.4 | WP_001471605.1 or EC2867750_RS09570 | -
PUNP5: Purine-Nucleoside Phosphorylase (Inosine) | Inosine + phosphate <=> Hypoxanthine + alpha-D-Ribose 1-phosphate | cytosol | 2.4.2.1, 2.4.2.15 | EC2867750_RS25400 or WP_000224877.1 | -
PUNP6: Purine-Nucleoside Phosphorylase (Deoxyinosine) | Deoxyinosine + phosphate <=> 2-Deoxy-D-ribose 1-phosphate + Hypoxanthine | cytosol | 2.4.2.1, 2.4.2.4 | EC2867750_RS25400 or WP_000224877.1 | -
PUNP2: Purine-Nucleoside Phosphorylase (Deoxyadenosine) | 2-deoxyadenosine + phosphate <=> 2-Deoxy-D-ribose 1-phosphate + Adenine | cytosol | 2.4.2.1 | EC2867750_RS25400 or WP_000224877.1 | -
PUNP4: Purine-Nucleoside Phosphorylase (Deoxyguanosine) | Deoxyguanosine + phosphate <=> 2-Deoxy-D-ribose 1-phosphate + Guanine | cytosol | 2.4.2.1, 2.4.2.4 | EC2867750_RS25400 or WP_000224877.1 | -
GUAD: Guanine Deaminase | Guanine + H2O + H+ => Ammonium + Xanthine | cytosol | 3.5.4.3 | (WP_001295158.1 or EC2867750_RS16995) or (EC2867750_RS09570 or WP_001471605.1) | -
XPPTr: Xanthine phosphoribosyltransferase, reversible | Diphosphate + Xanthosine 5-phosphate <=> 5-Phospho-alpha-D-ribose 1-diphosphate + Xanthine | cytosol | 2.4.2.22, 2.4.2.8 | EC2867750_RS00620 or EC2867750_RS01330 or WP_001291990.1 | -
r0502: Xanthine:NAD+ Oxidoreductase | H2O + NAD+ + Xanthine => H+ + NADH + Urate | cytosol | 1.17.1.4 | EC2867750_RS01445 or (EC2867750_RS16910 and EC2867750_RS16915 and EC2867750_RS16920) | -
PUNP3: Purine-Nucleoside Phosphorylase (Guanosine) | Guanosine + phosphate <=> Guanine + alpha-D-Ribose 1-phosphate | cytosol | 2.4.2.1, 2.4.2.15 | EC2867750_RS25400 or WP_000224877.1 | -
PNSDOPRT: Purine nucleoside:orthophosphate ribosyltransferase | Nebularine + phosphate <=> Purine + alpha-D-Ribose 1-phosphate | cytosol | - | WP_000224877.1 | -
ADNUC: adenosine hydrolase | Adenosine + H2O => Adenine + D-ribose | cytosol | 3.2.2.8 | EC2867750_RS12780 or EC2867750_RS00120 | -
ALLTN: allantoinase | Allantoin + H2O => allantoate + H+ | cytosol | 3.5.2.5 | EC2867750_RS02635 | -
NTD11: 5-Nucleotidase (IMP) | H2O + IMP => Inosine + phosphate | cytosol | 3.1.3.5, 3.1.3.99 | EC2867750_RS02480 | -
URDGLYCD: ureidoglycolate dehydrogenase | NAD+ + (-)-Ureidoglycolate => H+ + NADH + Oxalureate | cytosol | 1.1.1.154 | (EC2867750_RS02660 or WP_000703894.1) or (EC2867750_RS02660 or WP_000703894.1) | -
URDGLYCR: (S)-urdglyc[c]:nad[c]P+ oxidoreductase | NADP+ + (-)-Ureidoglycolate <=> H+ + NADPH + Oxalureate | cytosol | 1.1.1.154 | (WP_000703894.1 or EC2867750_RS02660) or (WP_000703894.1 or EC2867750_RS02660) | -